Sphingolipid metabolism in Blautia wexlerae DSM 19850
Subsystem of 1121115.15 (emmamglass/ProbioticsAndWomensHealth), a genome-scale metabolic model of Blautia wexlerae DSM 19850. It holds 4 reactions and 12 genes.
The model file names no subsystems; reactions are grouped by the subsystem or pathway that their identifiers have in BiGG, VMH, KEGG or MetaCyc, so a group may be only a fragment of its pathway.
The model names genes by KEGG entries, such as kpnk:BN49_2708. These are probably homologs, not this organism's own genes.

reaction | equation | compartment | EC | gene rule | PMID
rxn15402_c: R06099 | LacCer + H2O ⇌ alpha-D-Galactose + Glucocerebroside | cytosol | 3.2.1.23 | kpnk:BN49_2708 or alus:STSP2_02529 or rob:CK5_36690 or grc:GI584_08315 or lrs:PX52LOC_03356 or bhan:CGC63_11925 | -
rxn06798_c: Sulfatide sulfohydrolase | Sulfatide + H2O ⇌ Cerebroside + Sulfate + H+ | cytosol | 3.1.6.1, 3.1.6.8 | ruk:A4V00_18535 or vir:X953_15095 | -
rxn33707_c: Digalactosylceramide galactohydrolase | Digalactosylceramide + H2O ⇌ beta D-Galactose + Cerebroside | cytosol | 3.2.1.22 | rto:RTO_02770 or ert:EUR_01350 or blau:DQQ01_15745 | -
rxn15216_c: N-Acylsphingosine amidohydrolase | Ceramide + H2O ⇌ Sphingoid + Fatty acid | cytosol | 3.5.1.23 | chk:D4L85_32730 | -

Genes: kpnk:BN49_2708, alus:STSP2_02529, rob:CK5_36690, grc:GI584_08315, lrs:PX52LOC_03356, bhan:CGC63_11925, ruk:A4V00_18535, vir:X953_15095, rto:RTO_02770, ert:EUR_01350, blau:DQQ01_15745, chk:D4L85_32730